Pathway: Glycerolipid metabolism - Streptococcus equi subsp. zooepidemicus MGCS10565
KEGG pathway sez00561
Organism: Streptococcus equi subsp. zooepidemicus MGCS10565 (Prokaryotes > Bacteria > Bacilli > Streptococcus)
The steps and any description are KEGG's general ones. This genome's genes are matched to them by orthology.
Class: Metabolism > Lipid metabolism

## Reactions
  1-Acyl-sn-glycerol 3-phosphate => Phosphatidate. Phosphatidate + CoA <=> 1-Acyl-sn-glycerol 3-phosphate + Acyl-CoA (R02241, EC 2.3.1.51). Catalysed by 1-acyl-sn-glycerol-3-phosphate acyltransferase: Sez_0650.
  Glycerol => sn-Glycerol 3-phosphate. ATP + Glycerol <=> ADP + sn-Glycerol 3-phosphate (R00847, EC 2.7.1.30). Catalysed by glycerol kinase: glpK (Sez_1603).
  Acyl phosphate + sn-Glycerol 3-phosphate => 1-Acyl-sn-glycerol 3-phosphate. Acyl phosphate + sn-Glycerol 3-phosphate <=> 1-Acyl-sn-glycerol 3-phosphate + Orthophosphate (R12241, EC 2.3.1.275). Catalysed by acyl phosphate:glycerol-3-phosphate acyltransferase: Sez_1150.
  1,2-Diacyl-sn-glycerol => Phosphatidate. ATP + 1,2-Diacyl-sn-glycerol <=> ADP + Phosphatidate (R02240, EC 2.7.1.107). Catalysed by diacylglycerol kinase (ATP): Sez_0785.
  Diglucosyldiacylglycerol => Glycerophosphoglycoglycerolipid. Phosphatidylglycerol + Diglucosyldiacylglycerol <=> 1,2-Diacyl-sn-glycerol + Glycerophosphoglycoglycerolipid (R05081, EC 2.7.8.20). Catalysed by lipoteichoic acid synthase: Sez_0862.
  1,2-Diacyl-sn-glycerol => 1,2-Diacyl-3-alpha-D-glucosyl-sn-glycerol. UDP-glucose + 1,2-Diacyl-sn-glycerol <=> UDP + 1,2-Diacyl-3-alpha-D-glucosyl-sn-glycerol (R10850, EC 2.4.1.337). Catalysed by 1,2-diacylglycerol 3-alpha-glucosyltransferase: Sez_1406.
  1,2-Diacyl-3-alpha-D-glucosyl-sn-glycerol => alpha-Kojibiosyldiacylglycerol. UDP-glucose + 1,2-Diacyl-3-alpha-D-glucosyl-sn-glycerol <=> UDP + alpha-Kojibiosyldiacylglycerol (R05164, EC 2.4.1.208). Catalysed by 1,2-diacylglycerol-3-alpha-glucose alpha-1,2-glucosyltransferase: Sez_1407.
  alpha-Kojibiosyldiacylglycerol => Glycerophosphoglycoglycerolipid. Phosphatidylglycerol + alpha-Kojibiosyldiacylglycerol <=> 1,2-Diacyl-sn-glycerol + Glycerophosphoglycoglycerolipid (R10849, EC 2.7.8.20). Catalysed by lipoteichoic acid synthase: Sez_0862.
  Glycerol <=> Glycerone. Glycerol + NAD+ <=> Glycerone + NADH + H+ (R01034, EC 1.1.1.6). Catalysed by glycerol dehydrogenase: gldA (Sez_1806).
  Acyl-[acyl-carrier protein] => Acyl phosphate. Acyl-[acyl-carrier protein] + Orthophosphate <=> Acyl phosphate + Acyl-carrier protein (R12240, EC 2.3.1.274). Catalysed by phosphate acyltransferase: plsX (Sez_0021).
